Cardiolipin Biosynthesis CL(a-13:0/i-13:0/a-13:0/i-16:0)[rac] (PW386591)

Organism: Homo sapiens
Category: Metabolic

Description:
Cardiolipin (CL) is an important component of the inner mitochondrial membrane where it constitutes about 20% of the total lipid composition. It is essential for the optimal function of numerous enzymes that are involved in mitochondrial energy metabolism (Wikipedia). Cardiolipin biosynthesis occurs mainly in the mitochondria, but there also exists an alternative synthesis route for CDP-diacylglycerol that takes place in the endoplasmic reticulum. This second route may supplement this pathway. All membrane-localized enzymes are coloured dark green in the image. First, dihydroxyacetone phosphate (or glycerone phosphate) from glycolysis is used by the cytosolic enzyme glycerol-3-phosphate dehydrogenase [NAD(+)] to synthesize sn-glycerol 3-phosphate. Second, the mitochondrial outer membrane enzyme glycerol-3-phosphate acyltransferase esterifies an acyl-group to the sn-1 position of sn-glycerol 3-phosphate to form 1-acyl-sn-glycerol 3-phosphate (lysophosphatidic acid or LPA). Third, the enzyme 1-acyl-sn-glycerol-3-phosphate acyltransferase converts LPA into phosphatidic acid (PA or 1,2-diacyl-sn-glycerol 3-phosphate) by esterifying an acyl-group to the sn-2 position of the glycerol backbone. PA is then transferred to the inner mitochondrial membrane to continue cardiolipin synthesis. Fourth, magnesium-dependent phosphatidate cytidylyltransferase catalyzes the conversion of PA into CDP-diacylglycerol. Fifth, CDP-diacylglycerol--glycerol-3-phosphate 3-phosphatidyltransferase synthesizes phosphatidylglycerophosphate (PGP). Sixth, phosphatidylglycerophosphatase and protein-tyrosine phosphatase dephosphorylates PGP to form phosphatidylglycerol (PG). Last, cardiolipin synthase catalyzes the synthesis of cardiolipin by transferring a phosphatidyl group from a second CDP-diacylglycerol to PG. It requires a divalent metal cation cofactor.

Reactions among these elements:
1. Dihydroxyacetone phosphate + NADH => Glycerol 3-phosphate + NAD; enzyme: Glycerol-3-phosphate dehydrogenase [NAD(+)], cytoplasmic (GPD1)
2. Anteisotridecanoyl-CoA + Glycerol 3-phosphate => Coenzyme A + LysoPA(a-13:0/0:0); enzyme: Glycerol-3-phosphate acyltransferase (GPAM)
3. LysoPA(a-13:0/0:0) + Isotridecanoyl-CoA => PA(a-13:0/i-13:0) + Coenzyme A; enzyme: 1-Acyl-sn-glycerol-3-phosphate acyltransferase epsilon (AGPAT5)
4. Cytidine triphosphate + PA(a-13:0/i-13:0) => Pyrophosphate + CDP-DG(a-13:0/i-13:0); enzyme: Phosphatidate cytidylyltransferase 2 (CDS2)
5. CDP-DG(a-13:0/i-13:0) + Glycerol 3-phosphate => PGP(a-13:0/i-13:0) + Cytidine monophosphate; enzyme: CDP-diacylglycerol--glycerol-3-phosphate 3-phosphatidyltransferase, mitochondrial (PGS1)

Proteins:
Glycerol-3-phosphate dehydrogenase [NAD(+)], cytoplasmic (GPD1, P21695); 1-Acyl-sn-glycerol-3-phosphate acyltransferase epsilon (AGPAT5, Q9NUQ2); Phosphatidate cytidylyltransferase 2 (CDS2, O95674); CDP-diacylglycerol--glycerol-3-phosphate 3-phosphatidyltransferase, mitochondrial (PGS1, Q32NB8); Phosphatidylglycerophosphatase and protein-tyrosine phosphatase 1 (PTPMT1, Q8WUK0); Cardiolipin synthase (CRLS1, Q9UJA2); Glycerol-3-phosphate acyltransferase

Genes in the diagram:
GPAM

Metabolites:
Anteisotridecanoyl-CoA; CDP-DG(a-13:0/i-13:0); CDP-DG(a-13:0/i-16:0); Coenzyme A; Cytidine monophosphate; Cytidine triphosphate; Dihydroxyacetone phosphate; Glycerol 3-phosphate; Hydrogen Ion; Isotridecanoyl-CoA; LysoPA(a-13:0/0:0); NAD; NADH; PA(a-13:0/i-13:0); PG(16:0/16:0); PGP(a-13:0/i-13:0); Phosphate; Pyrophosphate; Water

References:
PMID 16678169, PMID 21173190, PMID 22409430, PMID 18238778